One subsystem of EMBL GEMs Coprococcus eutactus ATCC 27759, a genome-scale metabolic model of Coprococcus eutactus ATCC 27759: 8 reactions and 4 genes.
The model file names no subsystems; reactions are grouped by the subsystem or pathway that their identifiers have in BiGG, VMH, KEGG or MetaCyc, so a group may be only a fragment of its pathway.

1. Beta glucosidase  cellobiose, EC 3.2.1.21, 3.2.1.74
   H2O + Cellobiose => 2 D-Glucose  (extracellular space)
   Genes: NQ536_RS03505

2. Beta glucosidase  methyl alpha D glucoside, EC 3.2.1.21
   H2O + Alpha Methyl D glucoside => D-Glucose + Methanol  (extracellular space)
   Genes: NQ536_RS03505

3. Beta glucosidase, EC 3.2.1.21
   H2O + Beta Methylglucoside => D-Glucose + Methanol  (extracellular space)
   Genes: NQ536_RS03505

4. Alpha N arabinofuranosidase
   3 H2O + Alpha L Arabinan => 3 L-Arabinose  (extracellular space)
   Genes: NQ536_RS05325

5. Methyl cis aconitase
   2-Methylcitrate <=> Methylisocitrate  (cytosol)

6. Maltodextrin glucosidase  dextrin
   2 H2O + Dextrin => 2 D-Glucose  (cytosol)
   Genes: NQ536_RS02015

7. B phosphoglucomutase, EC 5.4.2.6
   Beta D glucose 6 phosphate <=> Beta D Glucose 1 phosphate  (cytosol)
   Genes: NQ536_RS13170

8. Salicin 6 phosphate glucohydrolase, EC 3.2.1.86
   H2O + Salicin 6-phosphate => D-Glucose 6-phosphate + 2 Hydroxymethyl phenol  (cytosol)
   Genes: NQ536_RS03505

Genes: NQ536_RS03505, NQ536_RS05325, NQ536_RS02015, NQ536_RS13170

Subsystem: Carbohydrates and related molecules